One subsystem of AGORA2 Staphylococcus epidermidis NIH051668, a genome-scale metabolic model of Staphylococcus epidermidis NIH051668, version 2.01: 14 reactions and 21 genes.

- 2 Acetyl-CoA ⇌ Acetoacetyl-CoA + CoA in the cytosol. Acetyl Coenzyme A C-Acetyltransferase (EC 2.3.1.9), encoded by (HMPREF1386_RS02555 or HMPREF1386_RS12350) or (HMPREF1386_RS02555 or WP_002484642.1 or HMPREF1386_RS12350).
- 2-aminomuconate(2-) + H2O + H+ + NADPH → 2-oxoadipate(2-) + NADP+ + Ammonium in the cytosol. 2-Aminomuconate Reductase (EC 1.5.1.-), encoded by WP_002438089.1.
- chorismate + L-glutamine → anthranilate + L-glutamate + H+ + Pyruvate in the cytosol. anthranilate synthase (EC 4.1.3.27), encoded by 1155131.3.788_1.peg or 1155131.3.789_2.peg.
- anthranilate + 5-Phospho-alpha-D-ribose 1-diphosphate → Diphosphate + N-(5-Phospho-D-ribosyl)anthranilate in the cytosol. anthranilate phosphoribosyltransferase (EC 2.4.2.18), encoded by 1155131.3.790_5.peg.
- N-(5-Phospho-D-ribosyl)anthranilate ⇌ 1-(2-Carboxyphenylamino)-1-deoxy-D-ribulose 5-phosphate in the cytosol. phosphoribosylanthranilate isomerase (EC 5.3.1.24), encoded by 1155131.3.792_6.peg.
- 1-(2-Carboxyphenylamino)-1-deoxy-D-ribulose 5-phosphate + H+ → C-(3-Indolyl)-glycerol 3-phosphate + CO2 + H2O in the cytosol. indole-3-glycerol-phosphate synthase (EC 4.1.1.48), encoded by 1155131.3.791_9.peg.
- C-(3-Indolyl)-glycerol 3-phosphate + L-serine → Glyceraldehyde 3-phosphate + H2O + L-tryptophan in the cytosol. tryptophan synthase (indoleglycerol phosphate) (EC 4.2.1.20), encoded by 1155131.3.793_11.peg or 1155131.3.794_10.peg.
- C-(3-Indolyl)-glycerol 3-phosphate ⇌ Glyceraldehyde 3-phosphate + Indole in the cytosol. (1S,2R)-1-C-(indol-3-yl)glycerol 3-phosphate (EC 4.2.1.20), encoded by (HMPREF1386_RS08820 and HMPREF1386_RS08825) or HMPREF1386_RS07450.
- Indole + L-serine → H2O + L-tryptophan in the cytosol. tryptophan synthase (indole) (EC 4.2.1.122, 4.2.1.20), encoded by (HMPREF1386_RS08820 and HMPREF1386_RS08825) or HMPREF1386_RS07450.
- chorismate + Ammonium → anthranilate + H2O + H+ + Pyruvate in the cytosol. anthranilate synthase 2 (EC 4.1.3.27), encoded by HMPREF1386_RS08845 and HMPREF1386_RS08850.
- 5-(beta-Formylethyl)-4,6-dihydroxypicolinate + H2O + NADP+ ⇌ 5-(beta-Carboxyethyl)-4,6-dihydroxypicolinate + 2 H+ + NADPH in the cytosol. 5-(2-Formylethyl)-4,6-dihydroxypicolinate: NADP+ Oxidoreductase, encoded by EQW00_RS07295 or HMPREF1386_RS08720.
- 5-(beta-Formylethyl)-4,6-dihydroxypicolinate + H2O + NAD+ ⇌ 5-(beta-Carboxyethyl)-4,6-dihydroxypicolinate + 2 H+ + NADH in the cytosol. 5-(2-Formylethyl)-4,6-dihydroxypicolinate: NAD+ Oxidoreductase, encoded by HMPREF1386_RS08720 or EQW00_RS07295.
- 2 3-hydroxyanthranilate + 4 O2 → Cinnavalininate + 2 Hydrogen peroxide + 4 H+ + 2 superoxide in the cytosol. Catalase (EC 1.11.1.6), encoded by EQW00_RS07585 or HMPREF1386_RS08995.
- cis,cis-2-amino-3-(3-oxoprop-1-enyl)but-2-enedioate + H+ → 2-aminomuconate 6-semialdehyde(1-) + CO2 in the cytosol. Picolinic Acid Decarboxylase (EC 4.1.1.45), encoded by WP_002469572.1.

Genes: HMPREF1386_RS02555, HMPREF1386_RS12350, WP_002484642.1, WP_002438089.1, 1155131.3.790_5.peg, 1155131.3.788_1.peg, 1155131.3.789_2.peg, HMPREF1386_RS08845, HMPREF1386_RS08850, EQW00_RS07295, HMPREF1386_RS08720, EQW00_RS07585, HMPREF1386_RS08995, 1155131.3.791_9.peg, WP_002469572.1, 1155131.3.792_6.peg, 1155131.3.793_11.peg, 1155131.3.794_10.peg, HMPREF1386_RS08820, HMPREF1386_RS08825, HMPREF1386_RS07450

Subsystem: Tryptophan metabolism